# Microbial metabolism in diverse environments - Hydrogenovibrio thermophilus
KEGG pathway htr01120
Organism: Hydrogenovibrio thermophilus (Prokaryotes > Bacteria > other Gammaproteobacteria > Hydrogenovibrio)
Derived from the reference map by orthology, which does not show that the pathway is active here.
Class: Pathway map

Ectoine biosynthesis, aspartate => ectoine (module M00033, complete in this genome)
Step 1: L-Aspartate <=> 4-Phospho-L-aspartate. ATP + L-Aspartate <=> ADP + 4-Phospho-L-aspartate (R00480, EC 2.7.2.4). Catalysed by aspartate kinase: EPV75_03220, EPV75_08520.
Step 2: 4-Phospho-L-aspartate <=> L-Aspartate 4-semialdehyde. L-Aspartate 4-semialdehyde + Orthophosphate + NADP+ <=> 4-Phospho-L-aspartate + NADPH + H+ (R02291, EC 1.2.1.11). Catalysed by aspartate-semialdehyde dehydrogenase: EPV75_04555.
Step 3: L-Aspartate 4-semialdehyde <=> L-2,4-Diaminobutanoate. L-Glutamate + L-Aspartate 4-semialdehyde <=> 2-Oxoglutarate + L-2,4-Diaminobutanoate (R06977, EC 2.6.1.76). Catalysed by diaminobutyrate-2-oxoglutarate transaminase: EPV75_01645, ectB (EPV75_03210).
Step 4: L-2,4-Diaminobutanoate <=> N(gamma)-Acetyldiaminobutyrate. L-2,4-Diaminobutanoate + Acetyl-CoA <=> N(gamma)-Acetyldiaminobutyrate + CoA (R06978, EC 2.3.1.178). Catalysed by L-2,4-diaminobutyric acid acetyltransferase: ectA (EPV75_03205).
Step 5: N(gamma)-Acetyldiaminobutyrate <=> Ectoine. N(gamma)-Acetyldiaminobutyrate <=> H2O + Ectoine (R06979, EC 4.2.1.108). Catalysed by L-ectoine synthase: EPV75_03215.

Pentose phosphate pathway, oxidative phase, glucose-6P => ribulose-5P (module M00006, complete in this genome)
Step 1: beta-D-Glucose 6-phosphate <=> D-Glucono-1,5-lactone 6-phosphate. beta-D-Glucose 6-phosphate + NADP+ <=> D-Glucono-1,5-lactone 6-phosphate + NADPH + H+ (R02736, EC 1.1.1.363, 1.1.1.49). Catalysed by glucose-6-phosphate 1-dehydrogenase: EPV75_06685. Alternatively: beta-D-Glucose 6-phosphate + NAD+ <=> D-Glucono-1,5-lactone 6-phosphate + NADH + H+ (R10907, EC 1.1.1.363). Catalysed by glucose-6-phosphate 1-dehydrogenase: EPV75_06685.
Step 2: D-Glucono-1,5-lactone 6-phosphate <=> 6-Phospho-D-gluconate. D-Glucono-1,5-lactone 6-phosphate + H2O <=> 6-Phospho-D-gluconate (R02035, EC 3.1.1.31). Catalysed by 6-phosphogluconolactonase: pgl (EPV75_06680).
Step 3: 6-Phospho-D-gluconate <=> D-Ribulose 5-phosphate. 6-Phospho-D-gluconate + NADP+ <=> D-Ribulose 5-phosphate + CO2 + NADPH + H+ (R01528, EC 1.1.1.44). Catalysed by 6-phosphogluconate dehydrogenase: gnd (EPV75_06690). Alternatively: 6-Phospho-D-gluconate + NAD+ <=> D-Ribulose 5-phosphate + CO2 + NADH + H+ (R10221, EC 1.1.1.343). Catalysed by 6-phosphogluconate dehydrogenase: gnd.

Phosphate acetyltransferase-acetate kinase pathway, acetyl-CoA => acetate (module M00579, complete in this genome)
Step 1: Acetyl-CoA <=> Acetyl phosphate. Acetyl-CoA + Orthophosphate <=> CoA + Acetyl phosphate (R00230, EC 2.3.1.8). Catalysed by phosphate acetyltransferase: EPV75_00845.
Step 2: Acetyl phosphate <=> Acetate. ATP + Acetate <=> ADP + Acetyl phosphate (R00315, EC 2.7.2.1). Catalysed by acetate kinase: EPV75_00840.

Reductive pentose phosphate cycle (Calvin cycle) (module M00165, partly present)
Step 1: CO2 + D-Ribulose 1,5-bisphosphate <=> 3-Phospho-D-glycerate. D-Ribulose 1,5-bisphosphate + CO2 + H2O <=> 2 3-Phospho-D-glycerate (R00024, EC 4.1.1.39). Catalysed by ribulose-bisphosphate carboxylase large chain: EPV75_02750, EPV75_02765, EPV75_09120; ribulose-bisphosphate carboxylase small chain: EPV75_02770, EPV75_09115.
Step 2: 3-Phospho-D-glycerate <=> 3-Phospho-D-glyceroyl phosphate. ATP + 3-Phospho-D-glycerate <=> ADP + 3-Phospho-D-glyceroyl phosphate (R01512, EC 2.7.2.3). Catalysed by phosphoglycerate kinase: pgk (EPV75_01800).
Step 3: 3-Phospho-D-glyceroyl phosphate <=> D-Glyceraldehyde 3-phosphate. D-Glyceraldehyde 3-phosphate + Orthophosphate + NAD+ <=> 3-Phospho-D-glyceroyl phosphate + NADH + H+ (R01061, EC 1.2.1.12). Catalysed by glyceraldehyde 3-phosphate dehydrogenase (phosphorylating): gap (EPV75_01795).
Step 4: D-Glyceraldehyde 3-phosphate <=> Glycerone phosphate (R01015, EC 5.3.1.1). Catalysed by triosephosphate isomerase (TIM): EPV75_04630.
Step 5: D-Glyceraldehyde 3-phosphate + Glycerone phosphate <=> D-Fructose 1,6-bisphosphate. D-Fructose 1,6-bisphosphate <=> Glycerone phosphate + D-Glyceraldehyde 3-phosphate (R01068, EC 4.1.2.13). Catalysed by fructose-bisphosphate aldolase, class II: EPV75_01810.
Step 6: D-Fructose 1,6-bisphosphate <=> D-Fructose 6-phosphate. D-Fructose 1,6-bisphosphate + H2O <=> D-Fructose 6-phosphate + Orthophosphate (R00762, EC 3.1.3.11). Catalysed by fructose-1,6-bisphosphatase I: EPV75_08015.
Step 7: D-Fructose 6-phosphate + D-Glyceraldehyde 3-phosphate <=> D-Erythrose 4-phosphate + D-Xylulose 5-phosphate (R01067, EC 2.2.1.1). Catalysed by transketolase: tkt (EPV75_01790).
Step 8: D-Erythrose 4-phosphate + Glycerone phosphate <=> Sedoheptulose 1,7-bisphosphate. Sedoheptulose 1,7-bisphosphate <=> Glycerone phosphate + D-Erythrose 4-phosphate (R01829, EC 4.1.2.13). Catalysed by fructose-bisphosphate aldolase, class II: EPV75_01810.
Step 9: From the product of step 7: D-Erythrose 4-phosphate + D-Fructose 6-phosphate <=> Sedoheptulose 7-phosphate + D-Glyceraldehyde 3-phosphate. Reaction R08575. No gene is listed for this step.
Step 10: From the product of step 8: Sedoheptulose 1,7-bisphosphate <=> Sedoheptulose 7-phosphate. Reaction R01845. No gene is listed for this step.
Step 11: Sedoheptulose 7-phosphate + D-Glyceraldehyde 3-phosphate <=> D-Ribose 5-phosphate + D-Xylulose 5-phosphate (R01641, EC 2.2.1.1). Catalysed by transketolase: tkt.
Step 12: D-Ribose 5-phosphate <=> D-Ribulose 5-phosphate (R01056, EC 5.3.1.6). Catalysed by ribose 5-phosphate isomerase A: rpiA (EPV75_08455).
Step 13: From the product of step 11: D-Xylulose 5-phosphate <=> D-Ribulose 5-phosphate. D-Ribulose 5-phosphate <=> D-Xylulose 5-phosphate (R01529, EC 5.1.3.1). Catalysed by ribulose-phosphate 3-epimerase: EPV75_01835.
Step 14: D-Ribulose 5-phosphate <=> D-Ribulose 1,5-bisphosphate. ATP + D-Ribulose 5-phosphate <=> ADP + D-Ribulose 1,5-bisphosphate (R01523, EC 2.7.1.19). Catalysed by phosphoribulokinase: EPV75_00070.

Pentose phosphate pathway (Pentose phosphate cycle) (module M00004, partly present)
Step 1: beta-D-Glucose 6-phosphate <=> D-Glucono-1,5-lactone 6-phosphate. Reaction R02736 (EPV75_06685), as in step 1 of module M00006. Alternatively: Reaction R10907 (EPV75_06685), as in step 1 of module M00006.
Step 2: D-Glucono-1,5-lactone 6-phosphate <=> 6-Phospho-D-gluconate. Reaction R02035 (pgl), as in step 2 of module M00006.
Step 3: 6-Phospho-D-gluconate <=> D-Ribulose 5-phosphate. Reaction R01528 (gnd), as in step 3 of module M00006. Alternatively: Reaction R10221 (gnd), as in step 3 of module M00006.
Step 4: D-Ribulose 5-phosphate <=> D-Xylulose 5-phosphate. Reaction R01529 (EPV75_01835), as in step 13 of module M00165.
Step 5: From the product of step 3: D-Ribulose 5-phosphate <=> D-Ribose 5-phosphate. Reaction R01056 (rpiA), as in step 12 of module M00165.
Step 6: D-Ribose 5-phosphate + D-Xylulose 5-phosphate <=> Sedoheptulose 7-phosphate + D-Glyceraldehyde 3-phosphate. Reaction R01641 (tkt), as in step 11 of module M00165.
Step 7: Sedoheptulose 7-phosphate + D-Glyceraldehyde 3-phosphate <=> D-Erythrose 4-phosphate + D-Fructose 6-phosphate. Reaction R08575. No gene is listed for this step.
Step 8: D-Erythrose 4-phosphate + D-Xylulose 5-phosphate <=> D-Fructose 6-phosphate + D-Glyceraldehyde 3-phosphate. Reaction R01067 (tkt), as in step 7 of module M00165.
Step 9: D-Fructose 6-phosphate <=> alpha-D-Glucose 6-phosphate. alpha-D-Glucose 6-phosphate <=> D-Fructose 6-phosphate (R13199, EC 5.3.1.9). Catalysed by glucose-6-phosphate isomerase: EPV75_03690.
Step 10: alpha-D-Glucose 6-phosphate <=> beta-D-Glucose 6-phosphate (R02739, EC 5.1.3.15, 5.3.1.9). Catalysed by glucose-6-phosphate 1-epimerase: EPV75_11735; glucose-6-phosphate isomerase: EPV75_03690.

Reductive citrate cycle (Arnon-Buchanan cycle) (module M00173, partly present)
Step 1: Acetyl-CoA <=> Pyruvate. 2 Reduced ferredoxin + Acetyl-CoA + CO2 + 2 H+ <=> 2 Oxidized ferredoxin + Pyruvate + CoA (R01196, EC 1.2.7.11). Catalysed by 2-oxoglutarate/2-oxoacid ferredoxin oxidoreductase subunit alpha: EPV75_09185; 2-oxoglutarate/2-oxoacid ferredoxin oxidoreductase subunit beta: EPV75_09190.
Step 2: Pyruvate <=> Phosphoenolpyruvate. ATP + Pyruvate + H2O <=> AMP + Phosphoenolpyruvate + Orthophosphate (R00199, EC 2.7.9.2). Catalysed by pyruvate, water dikinase: EPV75_06535.
Step 3: Phosphoenolpyruvate <=> Oxaloacetate. Orthophosphate + Oxaloacetate <=> H2O + Phosphoenolpyruvate + CO2 (R00345, EC 4.1.1.31). Catalysed by phosphoenolpyruvate carboxylase: EPV75_08180.
Step 4: Oxaloacetate <=> (S)-Malate. Reaction R00342. No gene is listed for this step.
Step 5: (S)-Malate <=> Fumarate. (S)-Malate <=> Fumarate + H2O (R01082, EC 4.2.1.2). Catalysed by fumarate hydratase, class II: EPV75_07510.
Step 6: Fumarate <=> Succinate. Quinone + Succinate <=> Hydroquinone + Fumarate (R02164, EC 1.3.5.1). Catalysed by succinate dehydrogenase flavoprotein subunit: sdhA (EPV75_11265); succinate dehydrogenase iron-sulfur subunit: EPV75_11260; succinate dehydrogenase cytochrome b subunit: sdhC (EPV75_11275); succinate dehydrogenase membrane anchor subunit: sdhD (EPV75_11270).
Step 7: Succinate <=> Succinyl-CoA. ATP + Succinate + CoA <=> ADP + Orthophosphate + Succinyl-CoA (R00405, EC 6.2.1.5). Catalysed by succinyl-CoA synthetase alpha subunit: sucD (EPV75_07445); succinyl-CoA synthetase beta subunit: EPV75_07450.
Step 8: Succinyl-CoA <=> 2-Oxoglutarate. 2 Reduced ferredoxin + Succinyl-CoA + CO2 + 2 H+ <=> 2 Oxidized ferredoxin + 2-Oxoglutarate + CoA (R01197, EC 1.2.7.11, 1.2.7.3). Catalysed by 2-oxoglutarate/2-oxoacid ferredoxin oxidoreductase subunit alpha: EPV75_09185; 2-oxoglutarate/2-oxoacid ferredoxin oxidoreductase subunit beta: EPV75_09190.
Step 9: 2-Oxoglutarate <=> Isocitrate. Isocitrate + NADP+ <=> 2-Oxoglutarate + CO2 + NADPH + H+ (R00267, EC 1.1.1.42). Catalysed by isocitrate dehydrogenase: EPV75_06080.
Step 10: Isocitrate <=> cis-Aconitate. Isocitrate <=> cis-Aconitate + H2O (R01900, EC 4.2.1.3). Catalysed by aconitate hydratase 2 / 2-methylisocitrate dehydratase: acnB (EPV75_06360).
Step 11: cis-Aconitate <=> Citrate. Citrate <=> cis-Aconitate + H2O (R01325, EC 4.2.1.3). Catalysed by aconitate hydratase 2 / 2-methylisocitrate dehydratase: acnB.
Step 12: Citrate <=> (3S)-Citryl-CoA. Reaction R01322. No gene is listed for this step.
Step 13: (3S)-Citryl-CoA <=> Oxaloacetate + Acetyl-CoA. Reaction R00354. No gene is listed for this step.

Assimilatory nitrate reduction, nitrate => ammonia (module M00531, partly present)
Step 1: Nitrate <=> Nitrite. Nitrite + Acceptor + H2O <=> Nitrate + Reduced acceptor (R00798, EC 1.7.99.-). Catalysed by assimilatory nitrate reductase catalytic subunit: EPV75_04790.
Step 2: Nitrite <=> Ammonia. Ammonia + 3 NAD+ + 2 H2O <=> Nitrite + 3 NADH + 3 H+ (R00787, EC 1.7.1.15, 1.7.1.4). Catalysed by nitrite reductase (NADH) large subunit: EPV75_04780; nitrite reductase (NADH) small subunit: nirD (EPV75_04785); nitrite reductase [NAD(P)H] large subunit: EPV75_04775. Alternatively: Ammonia + 3 NADP+ + 2 H2O <=> Nitrite + 3 NADPH + 3 H+ (R00789, EC 1.7.1.4). Catalysed by nitrite reductase [NAD(P)H] large subunit: EPV75_04775.

Further reactions
  Acetyl-CoA <=> Malonyl-CoA. ATP + Acetyl-CoA + HCO3- <=> ADP + Orthophosphate + Malonyl-CoA (R00742, EC 6.4.1.2). Catalysed by acetyl-CoA carboxylase, biotin carboxylase subunit: accC (EPV75_02820); acetyl-CoA carboxylase carboxyl transferase subunit alpha: accA (EPV75_06975); acetyl-CoA carboxylase carboxyl transferase subunit beta: EPV75_04580; acetyl-CoA carboxylase biotin carboxyl carrier protein: EPV75_02825.
  Oxaloacetate + Acetyl-CoA <=> Citrate. Citrate + CoA <=> Acetyl-CoA + H2O + Oxaloacetate (R00351, EC 2.3.3.5). Catalysed by 2-methylcitrate synthase: EPV75_02240.
  Isocitrate <=> Oxalosuccinate. Isocitrate + NADP+ <=> Oxalosuccinate + NADPH + H+ (R01899, EC 1.1.1.42). Catalysed by isocitrate dehydrogenase: EPV75_06080.
  Oxalosuccinate <=> 2-Oxoglutarate. Oxalosuccinate <=> 2-Oxoglutarate + CO2 (R00268, EC 1.1.1.42). Catalysed by isocitrate dehydrogenase: EPV75_06080.
  2-Oxoglutarate <=> L-Glutamate. L-Glutamate + NADP+ + H2O <=> 2-Oxoglutarate + Ammonia + NADPH + H+ (R00248, EC 1.4.1.13). Catalysed by glutamate synthase (NADPH) large chain: EPV75_10785; glutamate synthase (NADPH) small chain: EPV75_10790.
  5-Oxopentanoate <=> Glutarate. 5-Oxopentanoate + NAD+ + H2O <=> Glutarate + NADH + H+ (R02401, EC 1.2.1.20). Catalysed by succinate-semialdehyde dehydrogenase / glutarate-semialdehyde dehydrogenase: EPV75_01655, EPV75_10415.
  Glycine <=> L-Serine. 5,10-Methylenetetrahydrofolate + Glycine + H2O <=> Tetrahydrofolate + L-Serine (R00945, EC 2.1.2.1). Catalysed by glycine hydroxymethyltransferase: EPV75_07605.
  D-Glycerate <=> 2-Phospho-D-glycerate. D-Glycerate + ATP <=> 2-Phospho-D-glycerate + ADP (R08572, EC 2.7.1.165). Catalysed by glycerate 2-kinase: EPV75_04380.
  2-Phospho-D-glycerate <=> Phosphoenolpyruvate. 2-Phospho-D-glycerate <=> Phosphoenolpyruvate + H2O (R00658, EC 4.2.1.11). Catalysed by enolase 1/2/3: EPV75_06955.
  Acetate <=> Acetyl-CoA. ATP + Acetate + CoA <=> AMP + Diphosphate + Acetyl-CoA (R00235, EC 6.2.1.1). Catalysed by acetyl-CoA synthetase: acs (EPV75_06140).
  10-Formyltetrahydrofolate <=> 5,10-Methenyltetrahydrofolate. 5,10-Methenyltetrahydrofolate + H2O <=> 10-Formyltetrahydrofolate + H+ (R01655, EC 3.5.4.9). Catalysed by methylenetetrahydrofolate dehydrogenase (NADP+) / methenyltetrahydrofolate cyclohydrolase: folD (EPV75_04065), folD (EPV75_10250).
  5,10-Methenyltetrahydrofolate <=> 5,10-Methylenetetrahydrofolate. 5,10-Methylenetetrahydrofolate + NADP+ <=> 5,10-Methenyltetrahydrofolate + NADPH (R01220, EC 1.5.1.5). Catalysed by methylenetetrahydrofolate dehydrogenase (NADP+) / methenyltetrahydrofolate cyclohydrolase: folD.
  5,10-Methylenetetrahydrofolate <=> 5-Methyltetrahydrofolate. 5-Methyltetrahydrofolate + NAD+ <=> 5,10-Methylenetetrahydrofolate + NADH + H+ (R07168, EC 1.5.1.54). Catalysed by methylenetetrahydrofolate reductase (NADH): metF (EPV75_10045).
  D-Fructose 6-phosphate <=> D-Fructose 1,6-bisphosphate. ATP + D-Fructose 6-phosphate <=> ADP + D-Fructose 1,6-bisphosphate (R00756, EC 2.7.1.11). Catalysed by ATP-dependent phosphofructokinase / diphosphate-dependent phosphofructokinase: EPV75_08490.
  Sulfite <=> Hydrogen sulfide. Hydrogen sulfide + 3 NADP+ + 3 H2O <=> Sulfite + 3 NADPH + 3 H+ (R00858, EC 1.8.1.2). Catalysed by sulfite reductase (NADPH) flavoprotein alpha-component: EPV75_00530, EPV75_10450.
  Thiosulfate <=> Tetrathionate. 2 Thiosulfate + 2 Ferricytochrome c <=> Tetrathionate + 2 Ferrocytochrome c (R00029, EC 1.8.2.2). Catalysed by thiosulfate dehydrogenase: EPV75_11525.
  Thiosulfate <=> Sulfate. Thiosulfate + 5 H2O + 8 Ferricytochrome c <=> 2 Sulfate + 8 Ferrocytochrome c + 10 H+ (R10151). Catalysed by L-cysteine S-thiosulfotransferase: soxA (EPV75_03655), soxA (EPV75_10980); L-cysteine S-thiosulfotransferase: soxX (EPV75_03670), soxX (EPV75_10970); S-sulfosulfanyl-L-cysteine sulfohydrolase: EPV75_04415, EPV75_08360; sulfane dehydrogenase subunit SoxC: soxC (EPV75_01065); sulfur-oxidizing protein SoxY: soxY (EPV75_03665); sulfur-oxidizing protein SoxZ: soxZ (EPV75_03660); S-disulfanyl-L-cysteine oxidoreductase SoxD: EPV75_01070.
  Hydrogen sulfide <=> Sulfur. Hydrogen sulfide + 2 Ferricytochrome c <=> Sulfur + 2 Ferrocytochrome c + 2 H+ (R09499, EC 1.8.2.3). Catalysed by sulfide dehydrogenase [flavocytochrome c] flavoprotein chain: EPV75_04505, EPV75_09155; cytochrome subunit of sulfide dehydrogenase: EPV75_09150.
  (Z)-But-2-ene-1,2,3-tricarboxylate <=> (2S,3R)-3-Hydroxybutane-1,2,3-tricarboxylate. (2S,3R)-3-Hydroxybutane-1,2,3-tricarboxylate <=> (Z)-But-2-ene-1,2,3-tricarboxylate + H2O (R04425, EC 4.2.1.99). Catalysed by aconitate hydratase 2 / 2-methylisocitrate dehydratase: acnB.
  (S)-Malate <=> Oxaloacetate. (S)-Malate + Quinone <=> Oxaloacetate + Hydroquinone (R00361, EC 1.1.5.4). Catalysed by malate dehydrogenase (quinone): EPV75_10350.
  Pyruvate <=> Phosphoenolpyruvate. ATP + Pyruvate <=> ADP + Phosphoenolpyruvate (R00200, EC 2.7.1.40). Catalysed by pyruvate kinase: pyk (EPV75_01805), EPV75_10215.
  Pyruvate <=> Acetyl-CoA. Pyruvate + CoA + NAD+ <=> Acetyl-CoA + CO2 + NADH + H+ (R00209, EC 1.2.1.104). Catalysed by pyruvate dehydrogenase E1 component: aceE (EPV75_05660); dihydrolipoyl dehydrogenase: lpdA (EPV75_05670), EPV75_07995; pyruvate dehydrogenase E2 component (dihydrolipoyllysine-residue acetyltransferase): aceF (EPV75_05665).
  Succinate semialdehyde <=> Succinate. Succinate semialdehyde + NAD+ + H2O <=> Succinate + NADH + H+ (R00713, EC 1.2.1.16). Catalysed by succinate-semialdehyde dehydrogenase / glutarate-semialdehyde dehydrogenase: EPV75_01655, EPV75_10415.
  Succinate semialdehyde <=> Succinate. Succinate semialdehyde + NADP+ + H2O <=> Succinate + NADPH + H+ (R00714, EC 1.2.1.16, 1.2.1.79). Catalysed by succinate-semialdehyde dehydrogenase / glutarate-semialdehyde dehydrogenase: EPV75_01655, EPV75_10415.
  L-Glutamate <=> L-Glutamine. 2 L-Glutamate + NADP+ <=> L-Glutamine + 2-Oxoglutarate + NADPH + H+ (R00114, EC 1.4.1.13). Catalysed by glutamate synthase (NADPH) large chain: EPV75_10785; glutamate synthase (NADPH) small chain: EPV75_10790.
  2-Oxoglutarate <=> Succinyl-CoA. 2-Oxoglutarate + CoA + NAD+ <=> Succinyl-CoA + CO2 + NADH + H+ (R08549, EC 1.2.1.105). Catalysed by dihydrolipoyl dehydrogenase: lpdA, EPV75_07995.
  L-Glutamate <=> L-Glutamyl-tRNA(Glu). tRNA(Glu) + L-Glutamate + ATP <=> L-Glutamyl-tRNA(Glu) + Diphosphate + AMP (R05578, EC 6.1.1.17). Catalysed by glutamyl-tRNA synthetase: EPV75_06715.
  L-Glutamyl-tRNA(Glu) <=> (S)-4-Amino-5-oxopentanoate. L-Glutamyl-tRNA(Glu) + NADPH + H+ <=> (S)-4-Amino-5-oxopentanoate + tRNA(Glu) + NADP+ (R04109, EC 1.2.1.70). Catalysed by glutamyl-tRNA reductase: EPV75_02365.
  (S)-4-Amino-5-oxopentanoate <=> 5-Aminolevulinate. 5-Aminolevulinate <=> (S)-4-Amino-5-oxopentanoate (R02272, EC 5.4.3.8). Catalysed by glutamate-1-semialdehyde 2,1-aminomutase: hemL (EPV75_08465).
  5-Aminolevulinate <=> Porphobilinogen. 2 5-Aminolevulinate <=> Porphobilinogen + 2 H2O (R00036, EC 4.2.1.24). Catalysed by porphobilinogen synthase: hemB (EPV75_01055).
  Porphobilinogen <=> Hydroxymethylbilane. 4 Porphobilinogen + H2O <=> Hydroxymethylbilane + 4 Ammonia (R00084, EC 2.5.1.61). Catalysed by hydroxymethylbilane synthase: EPV75_00790.
  Hydroxymethylbilane <=> Uroporphyrinogen III. Hydroxymethylbilane <=> Uroporphyrinogen III + H2O (R03165, EC 4.2.1.75). Catalysed by uroporphyrinogen-III synthase: EPV75_00795.
  Uroporphyrinogen III <=> Precorrin 2. 2 S-Adenosyl-L-methionine + Uroporphyrinogen III <=> 2 S-Adenosyl-L-homocysteine + Precorrin 2 (R03194, EC 2.1.1.107). Catalysed by uroporphyrin-III C-methyltransferase / precorrin-2 dehydrogenase / sirohydrochlorin ferrochelatase: cobA (EPV75_04795).
  Precorrin 2 <=> Sirohydrochlorin. Precorrin 2 + NAD+ <=> Sirohydrochlorin + NADH + H+ (R03947, EC 1.3.1.76). Catalysed by uroporphyrin-III C-methyltransferase / precorrin-2 dehydrogenase / sirohydrochlorin ferrochelatase: cobA.
  3-Phospho-D-glycerate <=> 3-Phosphonooxypyruvate. 3-Phospho-D-glycerate + NAD+ <=> 3-Phosphonooxypyruvate + NADH + H+ (R01513, EC 1.1.1.95). Catalysed by D-3-phosphoglycerate dehydrogenase / 2-oxoglutarate reductase: EPV75_03785.
  D-Fructose 6-phosphate <=> D-Fructose 1,6-bisphosphate. Diphosphate + D-Fructose 6-phosphate <=> Orthophosphate + D-Fructose 1,6-bisphosphate (R00764, EC 2.7.1.90). Catalysed by ATP-dependent phosphofructokinase / diphosphate-dependent phosphofructokinase: EPV75_08490.
  D-Ribose 5-phosphate <=> 5-Phospho-alpha-D-ribose 1-diphosphate. ATP + D-Ribose 5-phosphate <=> AMP + 5-Phospho-alpha-D-ribose 1-diphosphate (R01049, EC 2.7.6.1). Catalysed by ribose-phosphate pyrophosphokinase: EPV75_02380.
  D-Lysine <=> 6-Amino-2-oxohexanoate. D-Lysine + 2-Oxo acid <=> 6-Amino-2-oxohexanoate + D-Amino acid (R02851, EC 2.6.1.21). Catalysed by D-alanine transaminase: EPV75_08750.
  L-Serine <=> O-Acetyl-L-serine. L-Serine + Acetyl-CoA <=> O-Acetyl-L-serine + CoA (R00586, EC 2.3.1.30). Catalysed by serine O-acetyltransferase: cysE (EPV75_03730).
  L-Serine <=> 5,10-Methylenetetrahydromethanopterin. L-Serine + 5,6,7,8-Tetrahydromethanopterin <=> 5,10-Methylenetetrahydromethanopterin + Glycine + H2O (R09099, EC 2.1.2.1). Catalysed by glycine hydroxymethyltransferase: EPV75_07605.
  2-Phospho-D-glycerate <=> 3-Phospho-D-glycerate (R01518, EC 5.4.2.12). Catalysed by 2,3-bisphosphoglycerate-independent phosphoglycerate mutase: EPV75_10780.
  alpha-D-Glucose 6-phosphate <=> beta-D-Fructose 6-phosphate (R02740, EC 5.3.1.9). Catalysed by glucose-6-phosphate isomerase: EPV75_03690.
  S-(Hydroxymethyl)glutathione <=> S-Formylglutathione. S-(Hydroxymethyl)glutathione + NAD+ <=> S-Formylglutathione + NADH + H+ (R06983, EC 1.1.1.284). Catalysed by S-(hydroxymethyl)glutathione dehydrogenase / alcohol dehydrogenase: EPV75_06280.
  S-Formylglutathione <=> Formate. S-Formylglutathione + H2O <=> Formate + Glutathione (R00527, EC 3.1.2.12). Catalysed by S-formylglutathione hydrolase: fghA (EPV75_06275).
  Methylamine <=> N-Methyl-L-glutamate. Methylamine + L-Glutamate <=> Ammonia + N-Methyl-L-glutamate (R01586, EC 2.1.1.21). Catalysed by methylamine---glutamate N-methyltransferase subunit A: EPV75_10265; methylamine---glutamate N-methyltransferase subunit B: EPV75_10260; methylamine---glutamate N-methyltransferase subunit C: EPV75_10255.
  L-Aspartate 4-semialdehyde <=> (2S,4S)-4-Hydroxy-2,3,4,5-tetrahydrodipicolinate. L-Aspartate 4-semialdehyde + Pyruvate <=> (2S,4S)-4-Hydroxy-2,3,4,5-tetrahydrodipicolinate + H2O (R10147, EC 4.3.3.7). Catalysed by 4-hydroxy-tetrahydrodipicolinate synthase: EPV75_08375.
  Xanthine <=> Urate. Xanthine + NAD+ + H2O <=> Urate + NADH + H+ (R02103, EC 1.17.1.4). Catalysed by xanthine dehydrogenase small subunit: xdhA (EPV75_09860); xanthine dehydrogenase large subunit: xdhB (EPV75_09865).
  5-Hydroxyisourate <=> 5-Hydroxy-2-oxo-4-ureido-2,5-dihydro-1H-imidazole-5-carboxylate. 5-Hydroxyisourate + H2O <=> 5-Hydroxy-2-oxo-4-ureido-2,5-dihydro-1H-imidazole-5-carboxylate (R06601, EC 3.5.2.17). Catalysed by 5-hydroxyisourate hydrolase: uraH (EPV75_09855).
  (S)-Allantoin <=> Allantoate. (S)-Allantoin + H2O <=> Allantoate (R02425, EC 3.5.2.5). Catalysed by allantoinase: puuE (EPV75_09840).
  Ammonia <=> L-Glutamine. ATP + L-Glutamate + Ammonia <=> ADP + Orthophosphate + L-Glutamine (R00253, EC 6.3.1.2). Catalysed by glutamine synthetase: glnA (EPV75_03300), glnT (EPV75_09785), glnT (EPV75_10270).
  Allantoate <=> (S)-Ureidoglycine. Allantoate + H2O <=> (S)-Ureidoglycine + Ammonia + CO2 (R02423, EC 3.5.3.9). Catalysed by allantoate deiminase: EPV75_09925.
  Acrylic acid <=> Acrylamide. Acrylic acid + Ammonia <=> Acrylamide + H2O (R05551, EC 3.5.1.4). Catalysed by amidase: EPV75_09945.
  O-Succinyl-L-homoserine + Hydrogen sulfide <=> L-Homocysteine + Succinate (R01288, EC 2.5.1.-). Catalysed by O-succinylhomoserine sulfhydrylase: EPV75_04600.
  Hydrogen sulfide <=> Polysulfide. n Hydrogen sulfide + n Quinone <=> Polysulfide + n Hydroquinone (R10152, EC 1.8.5.4). Catalysed by sulfide:quinone oxidoreductase: EPV75_06435, EPV75_07490.
  Thiosulfate <=> Sulfite. Thiosulfate + Cyanide ion <=> Sulfite + Thiocyanate (R01931, EC 2.8.1.1). Catalysed by thiosulfate sulfurtransferase: EPV75_05115.
  D-Glucose 1-phosphate <=> UDP-glucose. UTP + D-Glucose 1-phosphate <=> Diphosphate + UDP-glucose (R00289, EC 2.7.7.9). Catalysed by UTP--glucose-1-phosphate uridylyltransferase: galU (EPV75_03685).
  UDP-glucose <=> UDP-glucuronate. UDP-glucose + H2O + 2 NAD+ <=> UDP-glucuronate + 2 NADH + 2 H+ (R00286, EC 1.1.1.22). Catalysed by UDPglucose 6-dehydrogenase: EPV75_03695, EPV75_08115.
  O-Phospho-L-serine <=> L-Serine. O-Phospho-L-serine + H2O <=> L-Serine + Orthophosphate (R00582, EC 3.1.3.3). Catalysed by phosphoserine phosphatase: serB (EPV75_08665).
  (R)-Lactate <=> Pyruvate. (R)-Lactate + NAD+ <=> Pyruvate + NADH + H+ (R00704, EC 1.1.1.28). Catalysed by D-lactate dehydrogenase: EPV75_08605.
  Ethanol <=> Acetaldehyde. Ethanol + NADP+ <=> Acetaldehyde + NADPH + H+ (R00746, EC 1.1.1.2). Catalysed by alcohol dehydrogenase (NADP+): EPV75_04085.
  Ethanol <=> Acetaldehyde. Ethanol + NAD+ <=> Acetaldehyde + NADH + H+ (R00754, EC 1.1.1.1). Catalysed by S-(hydroxymethyl)glutathione dehydrogenase / alcohol dehydrogenase: EPV75_06280.
  D-Fructose <=> D-Fructose 1-phosphate. ATP + D-Fructose <=> ADP + D-Fructose 1-phosphate (R00866, EC 2.7.1.3). Catalysed by ketohexokinase: EPV75_07980.
  D-Fructose 1-phosphate <=> Glycerone phosphate. D-Fructose 1-phosphate <=> Glycerone phosphate + D-Glyceraldehyde (R02568, EC 4.1.2.13). Catalysed by fructose-bisphosphate aldolase, class II: EPV75_01810.
  beta-D-Glucose <=> beta-D-Glucose 6-phosphate. ATP + beta-D-Glucose <=> ADP + beta-D-Glucose 6-phosphate (R01600, EC 2.7.1.2). Catalysed by glucokinase: glk (EPV75_03150).
  alpha-D-Glucose <=> alpha-D-Glucose 6-phosphate. ATP + alpha-D-Glucose <=> ADP + alpha-D-Glucose 6-phosphate (R01786, EC 2.7.1.2). Catalysed by glucokinase: glk.
  D-Glucose 1-phosphate <=> alpha-D-Glucose 6-phosphate (R00959, EC 5.4.2.2). Catalysed by phosphoglucomutase: EPV75_11205; phosphomannomutase / phosphoglucomutase: EPV75_10510.
  Pyridoxamine <=> Pyridoxal. Pyridoxamine + H2O + Oxygen <=> Pyridoxal + Ammonia + Hydrogen peroxide (R01710, EC 1.4.3.5). Catalysed by pyridoxamine 5'-phosphate oxidase: pdxH (EPV75_02300).
  Pyridoxine <=> Pyridoxal. Pyridoxine + Oxygen <=> Pyridoxal + Hydrogen peroxide (R01711, EC 1.4.3.5). Catalysed by pyridoxamine 5'-phosphate oxidase: pdxH.
  L-Homoserine <=> O-Phospho-L-homoserine. ATP + L-Homoserine <=> ADP + O-Phospho-L-homoserine (R01771, EC 2.7.1.39). Catalysed by homoserine kinase type II: EPV75_00395.
  O-Phospho-L-homoserine <=> L-Threonine. O-Phospho-L-homoserine + H2O <=> L-Threonine + Orthophosphate (R01466, EC 4.2.3.1). Catalysed by threonine synthase: EPV75_06900.
  L-Homoserine <=> L-Aspartate 4-semialdehyde. L-Homoserine + NAD+ <=> L-Aspartate 4-semialdehyde + NADH + H+ (R01773, EC 1.1.1.3). Catalysed by homoserine dehydrogenase: EPV75_06910.
  L-Homoserine <=> L-Aspartate 4-semialdehyde. L-Homoserine + NADP+ <=> L-Aspartate 4-semialdehyde + NADPH + H+ (R01775, EC 1.1.1.3). Catalysed by homoserine dehydrogenase: EPV75_06910.
  L-Homoserine <=> O-Succinyl-L-homoserine. Succinyl-CoA + L-Homoserine <=> CoA + O-Succinyl-L-homoserine (R01777, EC 2.3.1.46). Catalysed by homoserine O-acetyltransferase/O-succinyltransferase: EPV75_10140.
  Trimethylamine N-oxide <=> Dimethylamine. Trimethylamine N-oxide <=> Dimethylamine + Formaldehyde (R02512, EC 4.1.2.32). Catalysed by trimethylamine-oxide aldolase: EPV75_09235.
  N-Succinyl-LL-2,6-diaminoheptanedioate <=> LL-2,6-Diaminoheptanedioate. N-Succinyl-LL-2,6-diaminoheptanedioate + H2O <=> Succinate + LL-2,6-Diaminoheptanedioate (R02734, EC 3.5.1.18). Catalysed by succinyl-diaminopimelate desuccinylase: EPV75_07110.
  LL-2,6-Diaminoheptanedioate <=> meso-2,6-Diaminoheptanedioate (R02735, EC 5.1.1.7). Catalysed by diaminopimelate epimerase: EPV75_02655.
  meso-2,6-Diaminoheptanedioate <=> L-Lysine. meso-2,6-Diaminoheptanedioate <=> L-Lysine + CO2 (R00451, EC 4.1.1.20). Catalysed by diaminopimelate decarboxylase: lysA (EPV75_10190).
  2-Carboxy-2,5-dihydro-5-oxofuran-2-acetate <=> 2-Oxo-2,3-dihydrofuran-5-acetate. 2-Carboxy-2,5-dihydro-5-oxofuran-2-acetate <=> 2-Oxo-2,3-dihydrofuran-5-acetate + CO2 (R03470, EC 4.1.1.44). Catalysed by 4-carboxymuconolactone decarboxylase: EPV75_01165.
  O-Phospho-L-serine <=> 3-Phosphonooxypyruvate. O-Phospho-L-serine + 2-Oxoglutarate <=> 3-Phosphonooxypyruvate + L-Glutamate (R04173, EC 2.6.1.52). Catalysed by phosphoserine aminotransferase: serC (EPV75_06565).
  2,3,4,5-Tetrahydrodipicolinate <=> (2S,4S)-4-Hydroxy-2,3,4,5-tetrahydrodipicolinate. 2,3,4,5-Tetrahydrodipicolinate + NAD+ + H2O <=> (2S,4S)-4-Hydroxy-2,3,4,5-tetrahydrodipicolinate + NADH + H+ (R04198, EC 1.17.1.8). Catalysed by 4-hydroxy-tetrahydrodipicolinate reductase: EPV75_04890.
  2,3,4,5-Tetrahydrodipicolinate <=> (2S,4S)-4-Hydroxy-2,3,4,5-tetrahydrodipicolinate. 2,3,4,5-Tetrahydrodipicolinate + NADP+ + H2O <=> (2S,4S)-4-Hydroxy-2,3,4,5-tetrahydrodipicolinate + NADPH + H+ (R04199, EC 1.17.1.8). Catalysed by 4-hydroxy-tetrahydrodipicolinate reductase: EPV75_04890.
  2,3,4,5-Tetrahydrodipicolinate <=> N-Succinyl-2-L-amino-6-oxoheptanedioate. Succinyl-CoA + 2,3,4,5-Tetrahydrodipicolinate + H2O <=> CoA + N-Succinyl-2-L-amino-6-oxoheptanedioate (R04365, EC 2.3.1.117). Catalysed by 2,3,4,5-tetrahydropyridine-2,6-dicarboxylate N-succinyltransferase: EPV75_07100.
  N-Succinyl-LL-2,6-diaminoheptanedioate <=> N-Succinyl-2-L-amino-6-oxoheptanedioate. N-Succinyl-LL-2,6-diaminoheptanedioate + 2-Oxoglutarate <=> N-Succinyl-2-L-amino-6-oxoheptanedioate + L-Glutamate (R04475, EC 2.6.1.17). Catalysed by acetylornithine/N-succinyldiaminopimelate aminotransferase: EPV75_03285.
  trans-3-Chloro-2-propene-1-ol <=> trans-3-Chloroallyl aldehyde. trans-3-Chloro-2-propene-1-ol + NAD+ <=> trans-3-Chloroallyl aldehyde + NADH + H+ (R05233, EC 1.1.1.1). Catalysed by S-(hydroxymethyl)glutathione dehydrogenase / alcohol dehydrogenase: EPV75_06280.
  cis-3-Chloro-2-propene-1-ol <=> cis-3-Chloroallyl aldehyde. cis-3-Chloro-2-propene-1-ol + NAD+ <=> cis-3-Chloroallyl aldehyde + NADH + H+ (R05234, EC 1.1.1.1). Catalysed by S-(hydroxymethyl)glutathione dehydrogenase / alcohol dehydrogenase: EPV75_06280.
  Urea-1-carboxylate <=> CO2. Urea-1-carboxylate + H2O <=> 2 CO2 + 2 Ammonia (R00005, EC 3.5.1.54). Catalysed by allophanate hydrolase: atzF (EPV75_09640).
  Trimethylamine N-oxide <=> Trimethylamine. Trimethylamine + NADPH + H+ + Oxygen <=> Trimethylamine N-oxide + NADP+ + H2O (R05623, EC 1.14.13.148). Catalysed by trimethylamine monooxygenase: EPV75_09255.
  1-Hydroxymethylnaphthalene <=> 1-Naphthaldehyde. 1-Hydroxymethylnaphthalene + NAD+ <=> 1-Naphthaldehyde + NADH + H+ (R06917, EC 1.1.1.1). Catalysed by S-(hydroxymethyl)glutathione dehydrogenase / alcohol dehydrogenase: EPV75_06280.
  (2-Naphthyl)methanol <=> 2-Naphthaldehyde. (2-Naphthyl)methanol + NAD+ <=> 2-Naphthaldehyde + NADH + H+ (R06927, EC 1.1.1.1). Catalysed by S-(hydroxymethyl)glutathione dehydrogenase / alcohol dehydrogenase: EPV75_06280.
  2-Phenylacetamide <=> Phenylacetic acid. 2-Phenylacetamide + H2O <=> Phenylacetic acid + Ammonia (R02540, EC 3.5.1.4). Catalysed by amidase: EPV75_09945.
  Benzamide <=> Benzoate. Benzamide + H2O <=> Benzoate + Ammonia (R05590, EC 3.5.1.4). Catalysed by amidase: EPV75_09945.
  Trinitrotoluene <=> 4-Hydroxylamino-2,6-dinitrotoluene. Trinitrotoluene + 2 NADPH + 2 H+ <=> 4-Hydroxylamino-2,6-dinitrotoluene + 2 NADP+ + H2O (R08014, EC 1.-.-.-). Catalysed by nitroreductase / dihydropteridine reductase: EPV75_05725; N-ethylmaleimide reductase: EPV75_05700.
  Trinitrotoluene <=> 4-Hydroxylamino-2,6-dinitrotoluene. Trinitrotoluene + 2 NADH + 2 H+ <=> 4-Hydroxylamino-2,6-dinitrotoluene + 2 NAD+ + H2O (R08017, EC 1.-.-.-). Catalysed by nitroreductase / dihydropteridine reductase: EPV75_05725; N-ethylmaleimide reductase: EPV75_05700.
  Trinitrotoluene <=> 2-Hydroxylamino-4,6-dinitrotoluene. Trinitrotoluene + 2 NADH + 2 H+ <=> 2-Hydroxylamino-4,6-dinitrotoluene + 2 NAD+ + H2O (R08042, EC 1.-.-.-). Catalysed by nitroreductase / dihydropteridine reductase: EPV75_05725; N-ethylmaleimide reductase: EPV75_05700.
  Oxamate <=> Ammonia + Oxalate. Oxamate + H2O <=> Oxalate + Ammonia (R11617, EC 3.5.1.126). Catalysed by oxamate amidohydrolase: EPV75_09940.
  4-Nitrobenzoate <=> 4-Hydroxylaminobenzoate. 4-Nitrobenzoate + 2 NADPH + 2 H+ <=> 4-Hydroxylaminobenzoate + 2 NADP+ + H2O (R13557, EC 1.7.1.-). Catalysed by 4-nitrobenzoate reductase: EPV75_02680.
  Guanylurea <=> Guanidine. Guanylurea + H2O <=> Guanidine + Ammonia + CO2 (R13625, EC 3.5.1.139). Catalysed by guanylurea hydrolase: EPV75_09655.
  Guanidine <=> Carboxyguanidine. ATP + Guanidine + HCO3- <=> ADP + Orthophosphate + Carboxyguanidine (R13626, EC 6.3.4.26). Catalysed by urea/guanidine carboxylase: uca (EPV75_09635).
  Carboxyguanidine <=> Urea-1-carboxylate. Carboxyguanidine + H2O <=> Urea-1-carboxylate + Ammonia (R13628, EC 3.5.1.140). Catalysed by carboxyguanidine deiminase: EPV75_09625; carboxyguanidine deiminase: EPV75_09630.

Modules complete in this genome
  Ectoine biosynthesis, aspartate => ectoine (M00033)
  Pentose phosphate pathway, oxidative phase, glucose-6P => ribulose-5P (M00006)
  Sulfur oxidation, SOX system, thiosulfate => sulfate (M00595)
  Phosphate acetyltransferase-acetate kinase pathway, acetyl-CoA => acetate (M00579)
  Sulfide oxidation, sulfide => sulfur (M00985)
